One subsystem of A_ory_gurobi (Anna-cell/mimeco), a genome-scale metabolic model of an organism or community that the file does not name: 13 reactions and 16 genes.
The model file names no subsystems; reactions are grouped by the subsystem or pathway that their identifiers have in BiGG, VMH, KEGG or MetaCyc, so a group may be only a fragment of its pathway.

reaction | equation | compartment | EC | gene rule | PMID
Enolase | D-Glycerate 2-phosphate <-> H2O + Phosphoenolpyruvate | cytosol | 4.2.1.11 | WP_035351467.1 | -
Pyruvate kinase | ADP + H+ + Phosphoenolpyruvate -> ATP + Pyruvate | cytosol | 2.7.1.40 | WP_006115244.1 or WP_006117137.1 | -
Pyruvate dehydrogenase | CoA + NAD+ + Pyruvate -> Acetyl-CoA + CO2 + NADH | cytosol | 1.2.1.51, 1.2.4.1, 1.8.1.4, 2.3.1.12 | WP_089178747.1 | -
Pyruvate-ferredoxin oxidoreductase | CoA + 2 Oxidized ferredoxin + Pyruvate -> Acetyl-CoA + CO2 + 2 Reduced ferredoxin + H+ | cytosol | 1.2.7.1, 1.2.7.11 | WP_089179119.1 | -
Fructose-bisphosphate aldolase | D-Fructose 1,6-bisphosphate <-> Dihydroxyacetone phosphate + Glyceraldehyde 3-phosphate | cytosol | 4.1.2.13 | WP_035352834.1 | -
Triose-phosphate isomerase | Dihydroxyacetone phosphate <-> Glyceraldehyde 3-phosphate | cytosol | 5.3.1.1 | WP_006116627.1 or WP_089178954.1 | -
Fructose 6-phosphate aldolase | D-Fructose 6-phosphate <-> Dihydroxyacetone + Glyceraldehyde 3-phosphate | cytosol | 4.1.2 | - | -
Glyceraldehyde-3-phosphate dehydrogenase | Glyceraldehyde 3-phosphate + NAD+ + Phosphate <-> 3-Phospho-D-glyceroyl phosphate + H+ + NADH | cytosol | 1.2.1.12, 1.2.1.59 | WP_006116628.1 | -
Phosphoglycerate kinase | 3-Phospho-D-glycerate + ATP <-> 3-Phospho-D-glyceroyl phosphate + ADP | cytosol | 2.7.2.3 | WP_006116627.1 | -
Fructose-bisphosphatase | D-Fructose 1,6-bisphosphate + H2O -> D-Fructose 6-phosphate + Phosphate | cytosol | 3.1.3.11 | WP_006115241.1 or WP_006115935.1 or WP_063354617.1 | -
Glucose-1-phosphatase | D-Glucose 1-phosphate + H2O -> D-Glucose + Phosphate | cytosol | 3.1.3.10 | WP_063354617.1 | -
Glucose-1-phosphate adenylyltransferase | ATP + D-Glucose 1-phosphate + H+ -> ADPglucose + Diphosphate | cytosol | 2.7.7.27 | WP_006115192.1 | -
Phosphoglycerate mutase | D-Glycerate 2-phosphate <-> 3-Phospho-D-glycerate | cytosol | 5.4.2.1, 5.4.2.11, 5.4.2.12 | WP_089178577.1 or WP_089178852.1 or WP_089179538.1 | -

Subsystem: Glycolysis / Gluconeogenesis